Transport, Inner Membrane in Halomonas pantelleriensis AAP (part 2 of 2)
Subsystem of EMBL GEMs Halomonas pantelleriensis AAP, a genome-scale metabolic model of Halomonas pantelleriensis AAP. It holds 165 reactions and 104 genes.
The model file names no subsystems; reactions are grouped by the subsystem or pathway that their identifiers have in BiGG, VMH, KEGG or MetaCyc, so a group may be only a fragment of its pathway.

reaction | equation | compartment | EC | gene rule | PMID
Phosphatidate transport via ABC system (n-C12:0, periplasm) | ATP [cytosol] + H2O [cytosol] + 1,2-didodecanoyl-sn-glycerol 3-phosphate [cytosol] -> ADP [cytosol] + H+ [cytosol] + Phosphate [cytosol] + 1,2-didodecanoyl-sn-glycerol 3-phosphate [periplasm] | several | - | WP_089658385.1 or WP_089659886.1 | -
Phosphatidate transport via ABC system (n-C14:0, periplasm) | ATP [cytosol] + H2O [cytosol] + 1,2-ditetradecanoyl-sn-glycerol 3-phosphate [cytosol] -> ADP [cytosol] + H+ [cytosol] + Phosphate [cytosol] + 1,2-ditetradecanoyl-sn-glycerol 3-phosphate [periplasm] | several | - | WP_089658385.1 or WP_089659886.1 | -
Phosphatidate transport via ABC system (n-C14:1, periplasm) | ATP [cytosol] + H2O [cytosol] + 1,2-ditetradec-7-enoyl-sn-glycerol 3-phosphate [cytosol] -> ADP [cytosol] + H+ [cytosol] + Phosphate [cytosol] + 1,2-ditetradec-7-enoyl-sn-glycerol 3-phosphate [periplasm] | several | - | WP_089658385.1 or WP_089659886.1 | -
Phosphatidate transport via ABC system (n-C16:0, periplasm) | ATP [cytosol] + H2O [cytosol] + 1,2-dihexadecanoyl-sn-glycerol 3-phosphate [cytosol] -> ADP [cytosol] + H+ [cytosol] + Phosphate [cytosol] + 1,2-dihexadecanoyl-sn-glycerol 3-phosphate [periplasm] | several | - | WP_089658385.1 or WP_089659886.1 | -
Phosphatidate transport via ABC system (n-C16:1, periplasm) | ATP [cytosol] + H2O [cytosol] + 1,2-dihexadec-9-enoyl-sn-glycerol 3-phosphate [cytosol] -> ADP [cytosol] + H+ [cytosol] + Phosphate [cytosol] + 1,2-dihexadec-9-enoyl-sn-glycerol 3-phosphate [periplasm] | several | - | WP_089658385.1 or WP_089659886.1 | -
Phosphatidate transport via ABC system (n-C18:0, periplasm) | ATP [cytosol] + H2O [cytosol] + 1,2-dioctadecanoyl-sn-glycerol 3-phosphate [cytosol] -> ADP [cytosol] + H+ [cytosol] + Phosphate [cytosol] + 1,2-dioctadecanoyl-sn-glycerol 3-phosphate [periplasm] | several | - | WP_089658385.1 or WP_089659886.1 | -
Phosphatidate transport via ABC system (n-C18:1, periplasm) | ATP [cytosol] + H2O [cytosol] + 1,2-dioctadec-11-enoyl-sn-glycerol 3-phosphate [cytosol] -> ADP [cytosol] + H+ [cytosol] + Phosphate [cytosol] + 1,2-dioctadec-11-enoyl-sn-glycerol 3-phosphate [periplasm] | several | - | WP_089658385.1 or WP_089659886.1 | -
Phenylacetic acid transport via sodium symport MSF | Sodium [periplasm] + Phenylacetic acid [periplasm] <-> Sodium [cytosol] + Phenylacetic acid [cytosol] | several | - | - | -
Phosphatidylethanolamine transport via ABC system (n-C12:0, periplasm) | ATP [cytosol] + H2O [cytosol] + Phosphatidylethanolamine (didodecanoyl, n-C12:0) [cytosol] -> ADP [cytosol] + H+ [cytosol] + Phosphate [cytosol] + Phosphatidylethanolamine (didodecanoyl, n-C12:0) [periplasm] | several | - | WP_089658385.1 or WP_089658548.1 or WP_089659886.1 | -
Phosphatidylethanolamine transport via ABC system (n-C14:0, periplasm) | ATP [cytosol] + H2O [cytosol] + Phosphatidylethanolamine (ditetradecanoyl, n-C14:0) [cytosol] -> ADP [cytosol] + H+ [cytosol] + Phosphate [cytosol] + Phosphatidylethanolamine (ditetradecanoyl, n-C14:0) [periplasm] | several | - | WP_089658385.1 or WP_089659886.1 | -
Phosphatidylethanolamine transport via ABC system (n-C14:1, periplasm) | ATP [cytosol] + H2O [cytosol] + Phosphatidylethanolamine (ditetradec-7-enoyl, n-C14:1) [cytosol] -> ADP [cytosol] + H+ [cytosol] + Phosphate [cytosol] + Phosphatidylethanolamine (ditetradec-7-enoyl, n-C14:1) [periplasm] | several | - | WP_089658385.1 or WP_089659886.1 | -
Phosphatidylethanolamine transport via ABC system (n-C16:0, periplasm) | ATP [cytosol] + H2O [cytosol] + Phosphatidylethanolamine (dihexadecanoyl, n-C16:0) [cytosol] -> ADP [cytosol] + H+ [cytosol] + Phosphate [cytosol] + Phosphatidylethanolamine (dihexadecanoyl, n-C16:0) [periplasm] | several | - | WP_089658385.1 or WP_089658548.1 or WP_089659886.1 | -
Phosphatidylethanolamine transport via ABC system (n-C16:1, periplasm) | ATP [cytosol] + H2O [cytosol] + Phosphatidylethanolamine (dihexadec-9enoyl, n-C16:1) [cytosol] -> ADP [cytosol] + H+ [cytosol] + Phosphate [cytosol] + Phosphatidylethanolamine (dihexadec-9enoyl, n-C16:1) [periplasm] | several | - | WP_089658385.1 or WP_089658548.1 or WP_089659886.1 | -
Phosphatidylethanolamine transport via ABC system (n-C18:0, periplasm) | ATP [cytosol] + H2O [cytosol] + Phosphatidylethanolamine (dioctadecanoyl, n-C18:0) [cytosol] -> ADP [cytosol] + H+ [cytosol] + Phosphate [cytosol] + Phosphatidylethanolamine (dioctadecanoyl, n-C18:0) [periplasm] | several | - | WP_089658385.1 or WP_089658548.1 or WP_089659886.1 | -
Phosphatidylethanolamine transport via ABC system (n-C18:1, periplasm) | ATP [cytosol] + H2O [cytosol] + Phosphatidylethanolamine (dioctadec-11-enoyl, n-C18:1) [cytosol] -> ADP [cytosol] + H+ [cytosol] + Phosphate [cytosol] + Phosphatidylethanolamine (dioctadec-11-enoyl, n-C18:1) [periplasm] | several | - | WP_089658385.1 or WP_089658548.1 or WP_089659886.1 | -
Phosphatidylglycerol transport via ABC system (n-C12:0, periplasm) | ATP [cytosol] + H2O [cytosol] + Phosphatidylglycerol (didodecanoyl, n-C12:0) [cytosol] -> ADP [cytosol] + H+ [cytosol] + Phosphate [cytosol] + Phosphatidylglycerol (didodecanoyl, n-C12:0) [periplasm] | several | - | WP_089658385.1 or WP_089659886.1 | -
Phosphatidylglycerol transport via ABC system (n-C14:0, periplasm) | ATP [cytosol] + H2O [cytosol] + Phosphatidylglycerol (ditetradecanoyl, n-C14:0) [cytosol] -> ADP [cytosol] + H+ [cytosol] + Phosphate [cytosol] + Phosphatidylglycerol (ditetradecanoyl, n-C14:0) [periplasm] | several | - | WP_089658385.1 or WP_089659886.1 | -
Phosphatidylglycerol transport via ABC system (n-C14:1, periplasm) | ATP [cytosol] + H2O [cytosol] + Phosphatidylglycerol (ditetradec-7-enoyl, n-C14:1) [cytosol] -> ADP [cytosol] + H+ [cytosol] + Phosphate [cytosol] + Phosphatidylglycerol (ditetradec-7-enoyl, n-C14:1) [periplasm] | several | - | WP_089658385.1 or WP_089659886.1 | -
Phosphatidylglycerol transport via ABC system (n-C16:0, periplasm) | ATP [cytosol] + H2O [cytosol] + Phosphatidylglycerol (dihexadecanoyl, n-C16:0) [cytosol] -> ADP [cytosol] + H+ [cytosol] + Phosphate [cytosol] + Phosphatidylglycerol (dihexadecanoyl, n-C16:0) [periplasm] | several | - | WP_089658385.1 or WP_089659886.1 | -
Phosphatidylglycerol transport via ABC system (n-C16:1, periplasm) | ATP [cytosol] + H2O [cytosol] + Phosphatidylglycerol (dihexadec-9-enoyl, n-C16:1) [cytosol] -> ADP [cytosol] + H+ [cytosol] + Phosphate [cytosol] + Phosphatidylglycerol (dihexadec-9-enoyl, n-C16:1) [periplasm] | several | - | WP_089658385.1 or WP_089659886.1 | -
Phosphatidylglycerol transport via ABC system (n-C18:0, periplasm) | ATP [cytosol] + H2O [cytosol] + Phosphatidylglycerol (dioctadecanoyl, n-C18:0) [cytosol] -> ADP [cytosol] + H+ [cytosol] + Phosphate [cytosol] + Phosphatidylglycerol (dioctadecanoyl, n-C18:0) [periplasm] | several | - | WP_089658385.1 or WP_089659886.1 | -
Phosphatidylglycerol transport via ABC system (n-C18:1, periplasm) | ATP [cytosol] + H2O [cytosol] + Phosphatidylglycerol (dioctadec-11-enoyl, n-C18:1) [cytosol] -> ADP [cytosol] + H+ [cytosol] + Phosphate [cytosol] + Phosphatidylglycerol (dioctadec-11-enoyl, n-C18:1) [periplasm] | several | - | WP_089658385.1 or WP_089659886.1 | -
Phosphatidylglycerophosphate transport via ABC system (n-C12:0, periplasm) | ATP [cytosol] + H2O [cytosol] + Phosphatidylglycerophosphate (didodecanoyl, n-C12:0) [cytosol] -> ADP [cytosol] + H+ [cytosol] + Phosphate [cytosol] + Phosphatidylglycerophosphate (didodecanoyl, n-C12:0) [periplasm] | several | - | WP_089658385.1 or WP_089658548.1 or WP_089659886.1 | -
Phosphatidylglycerophosphate transport via ABC system (n-C14:0, periplasm) | ATP [cytosol] + H2O [cytosol] + Phosphatidylglycerophosphate (ditetradecanoyl, n-C14:0) [cytosol] -> ADP [cytosol] + H+ [cytosol] + Phosphate [cytosol] + Phosphatidylglycerophosphate (ditetradecanoyl, n-C14:0) [periplasm] | several | - | WP_089658385.1 or WP_089659886.1 | -
Phosphatidylglycerophosphate transport via ABC system (n-C14:1, periplasm) | ATP [cytosol] + H2O [cytosol] + Phosphatidylglycerophosphate (ditetradec-7-enoyl, n-C14:1) [cytosol] -> ADP [cytosol] + H+ [cytosol] + Phosphate [cytosol] + Phosphatidylglycerophosphate (ditetradec-7-enoyl, n-C14:1) [periplasm] | several | - | WP_089658385.1 or WP_089659886.1 | -
Phosphatidylglycerophosphate transport via ABC system (n-C16:0, periplasm) | ATP [cytosol] + H2O [cytosol] + Phosphatidylglycerophosphate (dihexadecanoyl, n-C16:0) [cytosol] -> ADP [cytosol] + H+ [cytosol] + Phosphate [cytosol] + Phosphatidylglycerophosphate (dihexadecanoyl, n-C16:0) [periplasm] | several | - | WP_089658385.1 or WP_089658548.1 or WP_089659886.1 | -
Phosphatidylglycerophosphate transport via ABC system (n-C16:1, periplasm) | ATP [cytosol] + H2O [cytosol] + Phosphatidylglycerophosphate (dihexadec-9-enoyl, n-C16:1) [cytosol] -> ADP [cytosol] + H+ [cytosol] + Phosphate [cytosol] + Phosphatidylglycerophosphate (dihexadec-9-enoyl, n-C16:1) [periplasm] | several | - | WP_089658385.1 or WP_089658548.1 or WP_089659886.1 | -
Phosphatidylglycerophosphate transport via ABC system (n-C18:0, periplasm) | ATP [cytosol] + H2O [cytosol] + Phosphatidylglycerophosphate (dioctadecanoyl, n-C18:0) [cytosol] -> ADP [cytosol] + H+ [cytosol] + Phosphate [cytosol] + Phosphatidylglycerophosphate (dioctadecanoyl, n-C18:0) [periplasm] | several | - | WP_089658385.1 or WP_089658548.1 or WP_089659886.1 | -
Phosphatidylglycerophosphate transport via ABC system (n-C18:1, periplasm) | ATP [cytosol] + H2O [cytosol] + Phosphatidylglycerophosphate (dioctadec-11-enoyl, n-C18:1) [cytosol] -> ADP [cytosol] + H+ [cytosol] + Phosphate [cytosol] + Phosphatidylglycerophosphate (dioctadec-11-enoyl, n-C18:1) [periplasm] | several | - | WP_089658385.1 or WP_089658548.1 or WP_089659886.1 | -
L-phenylalanine reversible transport via proton symport (periplasm) | H+ [periplasm] + L-Phenylalanine [periplasm] <-> H+ [cytosol] + L-Phenylalanine [cytosol] | several | - | WP_089658131.1 | -
Pantothenate sodium symporter (periplasm) | Sodium [periplasm] + (R)-Pantothenate [periplasm] -> Sodium [cytosol] + (R)-Pantothenate [cytosol] | several | - | WP_089658629.1 | -
H+/Propionate symporter (periplasm) | H+ [periplasm] + Propionate (n-C3:0) [periplasm] -> H+ [cytosol] + Propionate (n-C3:0) [cytosol] | several | - | WP_089658693.1 | -
Na+/Propionate symporter (periplasm) | Sodium [periplasm] + Propionate (n-C3:0) [periplasm] -> Sodium [cytosol] + Propionate (n-C3:0) [cytosol] | several | - | WP_089657192.1 or WP_089658693.1 | -
Propanol transport in via proton symport (periplasm) | H+ [periplasm] + 1-Propanol [periplasm] -> H+ [cytosol] + 1-Propanol [cytosol] | several | - | - | -
L-proline transport via ABC system (periplasm) | ATP [cytosol] + H2O [cytosol] + L-Proline [periplasm] -> ADP [cytosol] + H+ [cytosol] + Phosphate [cytosol] + L-Proline [cytosol] | several | - | (WP_089660204.1 and WP_089660206.1 and WP_089660209.1) or (WP_089660206.1 and WP_089660208.1 and WP_089660209.1) or (WP_089659486.1 and WP_089659487.1 and WP_089659607.1 and WP_089659608.1) | -
L-Prolinylglycine (Pro-Gly) transport via ABC system (periplasm) | ATP [cytosol] + H2O [cytosol] + L-Prolinylglycine [periplasm] -> ADP [cytosol] + H+ [cytosol] + Phosphate [cytosol] + L-Prolinylglycine [cytosol] | several | - | (WP_089656834.1 and WP_089656835.1 and WP_089657971.1 and WP_089658074.1 and WP_089658097.1) or (WP_089656834.1 and WP_089656835.1 and WP_089657971.1 and WP_089658097.1 and WP_089658141.1) or (WP_089656834.1 and WP_089657971.1 and WP_089658097.1 and WP_089658141.1 and WP_089658142.1) | -
Na+/Proline-L symporter (periplasm) | Sodium [periplasm] + L-Proline [periplasm] -> Sodium [cytosol] + L-Proline [cytosol] | several | - | WP_089657192.1 | -
Putrescine transport via ABC system (periplasm) | ATP [cytosol] + H2O [cytosol] + Putrescine [periplasm] -> ADP [cytosol] + H+ [cytosol] + Phosphate [cytosol] + Putrescine [cytosol] | several | 3.6.3.31 | WP_089656586.1 or (WP_089656586.1 and WP_089656587.1 and WP_089656588.1 and WP_089656591.1) or (WP_089657098.1 and WP_089657100.1 and WP_089658051.1 and WP_089660661.1) or (WP_089658462.1 and WP_089658463.1 and WP_089658464.1 and WP_089658465.1) or (WP_089658463.1 and WP_089658464.1 and WP_089658465.1 and WP_089658475.1) | -
Putrescine/ornithine antiporter (periplasm) | Ornithine [cytosol] + Putrescine [periplasm] <-> Putrescine [cytosol] + Ornithine [periplasm] | several | - | - | -
Ornithine transport via ABC system (periplasm) | ATP [cytosol] + H2O [cytosol] + Ornithine [periplasm] -> ADP [cytosol] + H+ [cytosol] + Ornithine [cytosol] + Phosphate [cytosol] | several | 3.6.3.21 | WP_089657484.1 and WP_089657485.1 and WP_089657486.1 and WP_089657487.1 | -
Pyridoxamine import | Pyridoxamine [periplasm] -> Pyridoxamine [cytosol] | several | - | - | -
Pyridoxine import | Pyridoxine [periplasm] -> Pyridoxine [cytosol] | several | - | - | -
Pyruvate transport via sodium symport | Sodium [periplasm] + Pyruvate [periplasm] -> Sodium [cytosol] + Pyruvate [cytosol] | several | - | WP_089658693.1 | -
D-ribose transport via ABC system (periplasm) | ATP [cytosol] + H2O [cytosol] + D-Ribose [periplasm] -> ADP [cytosol] + H+ [cytosol] + Phosphate [cytosol] + D-Ribose [cytosol] | several | 3.6.3.17 | WP_089659945.1 | -
Salmochelin S4 transport via ABC system periplasm | ATP [cytosol] + H2O [cytosol] + Salmochelin-S4 [cytosol] -> ADP [cytosol] + H+ [cytosol] + Phosphate [cytosol] + Salmochelin-S4 [periplasm] | several | - | WP_089657434.1 | -
Sulfite transport via ABC system (periplasm) | ATP [cytosol] + H2O [cytosol] + Sulfite [periplasm] -> ADP [cytosol] + H+ [cytosol] + Phosphate [cytosol] + Sulfite [cytosol] | several | - | WP_089657944.1 and WP_089657945.1 and WP_089657946.1 and WP_089658094.1 | -
T4HCINNM transport via diffusion  periplasm | Trans 4 Hydroxycinnamate [periplasm] <-> Trans 4 Hydroxycinnamate [cytosol] | several | - | - | -
Tartrate/succinate antiporter (periplasm) | Succinate [cytosol] + L-tartrate [periplasm] <-> L-tartrate [cytosol] + Succinate [periplasm] | several | - | WP_089659070.1 | -
Taurine transport via ABC system (periplasm) | ATP [cytosol] + H2O [cytosol] + Taurine [periplasm] -> ADP [cytosol] + H+ [cytosol] + Phosphate [cytosol] + Taurine [cytosol] | several | 3.6.3.36 | WP_089657221.1 and WP_089657285.1 and WP_089657458.1 | -
Thiamine transport via ABC system (periplasm) | ATP [cytosol] + H2O [cytosol] + Thiamin [periplasm] -> ADP [cytosol] + H+ [cytosol] + Phosphate [cytosol] + Thiamin [cytosol] | several | - | - | -
L-threonine efflux transport via proton antiport (periplasm) | L-Threonine [cytosol] + H+ [periplasm] -> H+ [cytosol] + L-Threonine [periplasm] | several | - | WP_089657317.1 | -
L-tryptophan reversible transport via proton symport (periplasm) | H+ [periplasm] + L-Tryptophan [periplasm] <-> H+ [cytosol] + L-Tryptophan [cytosol] | several | - | WP_089658131.1 | -
L-tyrosine reversible transport via proton symport (periplasm) | H+ [periplasm] + L-Tyrosine [periplasm] <-> H+ [cytosol] + L-Tyrosine [cytosol] | several | - | WP_089658131.1 | -
L-valine transport via ABC system (periplasm) | ATP [cytosol] + H2O [cytosol] + L-Valine [periplasm] -> ADP [cytosol] + H+ [cytosol] + Phosphate [cytosol] + L-Valine [cytosol] | several | - | WP_089659486.1 and WP_089659487.1 and WP_089659607.1 and WP_089659608.1 | -
D-xylose transport in via proton symport (periplasm) | H+ [periplasm] + D-Xylose [periplasm] -> H+ [cytosol] + D-Xylose [cytosol] | several | - | - | -
L-arabinose transport via proton symport (periplasm) | L-Arabinose [periplasm] + H+ [periplasm] <-> L-Arabinose [cytosol] + H+ [cytosol] | several | - | - | -
L-arabinose transport via proton antiport (periplasm) | L-Arabinose [cytosol] + H+ [periplasm] -> H+ [cytosol] + L-Arabinose [periplasm] | several | - | WP_089658400.1 | -
L-arginine transport via ABC system (periplasm) | ATP [cytosol] + H2O [cytosol] + L-Arginine [periplasm] -> ADP [cytosol] + L-Arginine [cytosol] + H+ [cytosol] + Phosphate [cytosol] | several | 3.6.3.21 | (WP_089657484.1 and WP_089657485.1 and WP_089657486.1 and WP_089657487.1) or (WP_089659486.1 and WP_089659487.1 and WP_089659607.1 and WP_089659608.1) | -
L-arginine transport out via proton antiport (cytoplasm to periplasm) | L-Arginine [cytosol] + H+ [periplasm] -> H+ [cytosol] + L-Arginine [periplasm] | several | - | WP_089660064.1 | -
Arsenate reversible transport via symport (periplasm) | H+ [periplasm] + Arsenate [periplasm] <-> Arsenate [cytosol] + H+ [cytosol] | several | - | - | -
Arsenate transporter via sodium antiport (periplasm) | Arsenate [cytosol] + Sodium [periplasm] -> Sodium [cytosol] + Arsenate [periplasm] | several | - | WP_089657815.1 | -
L-cysteine export via ABC system (cytoplasm to periplasm) | ATP [cytosol] + L-Cysteine [cytosol] + H2O [cytosol] -> ADP [cytosol] + H+ [cytosol] + Phosphate [cytosol] + L-Cysteine [periplasm] | several | 3.6.3.21 | WP_089656643.1 and WP_089656644.1 | -
L-cysteine uptake via ABC system (periplasm) | ATP [cytosol] + H2O [cytosol] + L-Cysteine [periplasm] -> ADP [cytosol] + L-Cysteine [cytosol] + H+ [cytosol] + Phosphate [cytosol] | several | 3.6.3.21 | WP_089656974.1 and WP_089656976.1 and WP_089656977.1 | -
L-cysteine export via facilitated transport | L-Cysteine [cytosol] -> L-Cysteine [periplasm] | several | - | WP_089658138.1 or WP_089659137.1 or WP_089659431.1 | -
D-arabinose transport via proton symport (periplasm) | H+ [periplasm] + D Arabinose [periplasm] -> H+ [cytosol] + D Arabinose [cytosol] | several | - | WP_089659245.1 | -
D-arabinose transport via proton antiport (periplasm) | H+ [periplasm] + D Arabinose [cytosol] -> H+ [cytosol] + D Arabinose [periplasm] | several | - | WP_089657599.1 | -
Glutathione export via ABC system (cytoplasm to periplasm) | ATP [cytosol] + Reduced glutathione [cytosol] + H2O [cytosol] -> ADP [cytosol] + H+ [cytosol] + Phosphate [cytosol] + Reduced glutathione [periplasm] | several | - | WP_089656643.1 and WP_089656644.1 | -
Reduced glutathione via ABC system (periplasm) | ATP [cytosol] + H2O [cytosol] + Reduced glutathione [periplasm] -> ADP [cytosol] + Reduced glutathione [cytosol] + H+ [cytosol] + Phosphate [cytosol] | several | - | WP_089656834.1 and WP_089656835.1 and WP_089658074.1 and WP_089658140.1 | -
Lactose transport via proton aniport (periplasm) | Lactose [cytosol] + H+ [periplasm] -> H+ [cytosol] + Lactose [periplasm] | several | - | WP_089658400.1 | -
Lactose transport via proton symport (periplasm) | H+ [periplasm] + Lactose [periplasm] <-> H+ [cytosol] + Lactose [cytosol] | several | - | - | -
L-lysine transport via ABC system (periplasm) | ATP [cytosol] + H2O [cytosol] + L-Lysine [periplasm] -> ADP [cytosol] + H+ [cytosol] + L-Lysine [cytosol] + Phosphate [cytosol] | several | 3.6.3.21 | (WP_089657483.1 and WP_089657487.1 and WP_089659668.1 and WP_089659669.1) or (WP_089657484.1 and WP_089657485.1 and WP_089657486.1 and WP_089657487.1) | -
L-lysine transport out via proton antiport (cytoplasm to periplasm) | L-Lysine [cytosol] + H+ [periplasm] -> H+ [cytosol] + L-Lysine [periplasm] | several | - | WP_089658445.1 or WP_089660064.1 | -
Spermidine transport via ABC system (periplasm) | ATP [cytosol] + H2O [cytosol] + Spermidine [periplasm] -> ADP [cytosol] + H+ [cytosol] + Phosphate [cytosol] + Spermidine [cytosol] | several | 3.6.3.31 | (WP_089656586.1 and WP_089656587.1 and WP_089656588.1 and WP_089656591.1) or (WP_089657098.1 and WP_089657100.1 and WP_089658051.1 and WP_089660661.1) | -
Spermidine transport out via proton antiport (periplasm) | Spermidine [cytosol] + H+ [periplasm] -> H+ [cytosol] + Spermidine [periplasm] | several | - | - | -